A KEGG organism pathway
Organism: Mycobacterium tuberculosis variant bovis BCG Korea 1168P (Prokaryotes > Bacteria > Actinomycetota > Mycobacterium)
Genes are placed on KEGG's reference pathway by orthology. The organism may not use every step.
Only part of this genome's gene assignments is listed here.

Genes
- K60_030300: Ribonuclease III [K03685; EC 3.1.26.3]
- K60_026090: oligoribonuclease [K13288; EC 3.1.-.-]

This pathway is Ribosome biogenesis in eukaryotes - Mycobacterium tuberculosis variant bovis BCG Korea 1168P.
KEGG pathway mbk03008
Class: Genetic Information Processing > Translation
